One subsystem of Path2Models BMID000000142774, a genome-scale metabolic model of Flexibacter litoralis (strain ATCC 23117 / DSM 6794 / NBRC 15988 / NCIMB 1366 / Sio-4): 7 reactions and 10 genes.
The model assigns no subsystems; reactions are grouped by the KEGG pathway of their KEGG reaction, so a group may be only a fragment of its pathway. Arrows are two-way because the pipeline did not curate directions.

1. Acyl-[acyl-carrier-protein],hydrogen-donor:oxygen oxidoreductase, EC 1.14.19.2
   Oleoyl-[acyl-carrier protein] + 2 H2O + an oxidized electron acceptor <=> Octadecanoyl-[acyl-carrier protein] + AH2 + dioxygen  (intracellular)
   Genes: Fleli_0508

2. R07765, EC 1.3.1.93
   H(+) + NADH(2-) + (2E)-Octadecenoyl-[acp] <=> Octadecanoyl-[acyl-carrier protein] + NAD(+)  (intracellular)
   Genes: Fleli_2095

3. steroyl-CoA,hydrogen-donor:oxygen oxidoreductase, EC 1.14.19.1
   2 H(+) + 2 ferrocytochrome b5 + stearoyl-CoA(4-) + dioxygen <=> 2 ferricytochrome b5 + 2 H2O + oleoyl-CoA(4-)  (intracellular)
   Genes: Fleli_0508

4. R07762, EC 2.3.1.179, 2.3.1.199, 2.3.1.41
   CO(2) + 3-Oxostearoyl-[acp] + holo-[acyl-carrier protein] <=> carboxyacetyl-[acyl-carrier protein] + palmitoyl-[acyl-carrier protein]  (intracellular)
   Genes: Fleli_1516

5. R07763, EC 1.1.1.100
   H(+) + 3-Oxostearoyl-[acp] + NADPH <=> 3-Hydroxyoctadecanoyl-[acp] + NADP(+)  (intracellular)
   Genes: Fleli_0390 or Fleli_1814 or Fleli_3610 or Fleli_3714 or Fleli_3958

6. R07759, EC 1.1.1.-, 1.1.1.211, 1.1.1.330
   H(+) + 3-oxooctadecanoyl-CoA(4-) + NADPH <=> 3-hydroxyoctadecanoyl-CoA(4-) + NADP(+)  (intracellular)
   Genes: Fleli_0390 or Fleli_1814 or Fleli_3610 or Fleli_3714 or Fleli_3958

7. Palmitoyl-CoA hydrolase, EC 3.1.2.2, 3.1.2.22
   H2O + palmitoyl-CoA <=> H(+) + palmitate + CoA  (intracellular)
   Genes: Fleli_0447 or Fleli_0919

Genes: Fleli_0508, Fleli_2095, Fleli_1516, Fleli_0390, Fleli_1814, Fleli_3610, Fleli_3714, Fleli_3958, Fleli_0447, Fleli_0919

Subsystem: Biosynthesis of unsaturated fatty acids